Transport, Outer Membrane Porin in Bradyrhizobium diazoefficiens USDA 110
Subsystem of EMBL GEMs Bradyrhizobium diazoefficiens USDA 110, a genome-scale metabolic model of Bradyrhizobium diazoefficiens USDA 110. It holds 103 reactions and 7 genes.
The model file names no subsystems; reactions are grouped by the subsystem or pathway that their identifiers have in BiGG, VMH, KEGG or MetaCyc, so a group may be only a fragment of its pathway.

- 3 Hydroxyphenylacetic acid [extracellular space] <-> 3 Hydroxyphenylacetic acid [periplasm]. 3 hydroxyphenylacetic acid transport via diffusion extracellular to periplasm, encoded by NP_769845.1.
- Acetate [extracellular space] <-> Acetate [periplasm]. Acetate transport via diffusion (extracellular to periplasm), encoded by NP_766994.1 or NP_773986.1.
- Adenine [extracellular space] <-> Adenine [periplasm]. Adenine transport via diffusion (extracellular to periplasm), no gene assigned.
- Agmatine [extracellular space] <-> Agmatine [periplasm]. Agmatine transport via diffusion (extracellular to periplasm), no gene assigned.
- 2-Oxoglutarate [extracellular space] <-> 2-Oxoglutarate [periplasm]. Alpha-ketoglutarate transport via diffusion (extracellular to periplasm), no gene assigned.
- AMP [extracellular space] <-> AMP [periplasm]. AMP transport via diffusion (extracellular to periplasm), no gene assigned.
- L-Asparagine [extracellular space] <-> L-Asparagine [periplasm]. L-asparagine transport via diffusion (extracellular to periplasm), no gene assigned.
- Arsenite [extracellular space] <-> Arsenite [periplasm]. Arsenite transport via diffusion (extracellular to periplasm), no gene assigned.
- L-Aspartate [extracellular space] <-> L-Aspartate [periplasm]. L-aspartate transport via diffusion (extracellular to periplasm), no gene assigned.
- Butanesulfonate [extracellular space] <-> Butanesulfonate [periplasm]. Butanesulfonate transport via diffusion (extracellular to periplasm), encoded by NP_766994.1 or NP_773986.1.
- Butyrate (n-C4:0) [extracellular space] <-> Butyrate (n-C4:0) [periplasm]. Butyrate transport via diffusion (extracellular to periplasm), encoded by NP_766994.1 or NP_773986.1.
- Calcium [extracellular space] <-> Calcium [periplasm]. Calcium (Ca+2) transport via diffusion (extracellular to periplasm) (EC 3.6.3.8), encoded by NP_766994.1 or NP_773986.1.
- Cadmium [extracellular space] <-> Cadmium [periplasm]. Cadmium (Cd+2) transport via diffusion (extracellular to periplasm), encoded by NP_766994.1 or NP_773986.1.
- Citrate [extracellular space] <-> Citrate [periplasm]. Citrate transport via diffusion (extracellular to periplasm), encoded by NP_771718.1.
- Chloride [extracellular space] <-> Chloride [periplasm]. Chloride (Cl-1) transport via diffusion (extracellular to periplasm), encoded by NP_766994.1 or NP_773986.1.
- CMP [extracellular space] <-> CMP [periplasm]. CMP transport via diffusion (extracellular to periplasm), no gene assigned.
- CO2 [extracellular space] <-> CO2 [periplasm]. CO2 transport via diffusion (extracellular to periplasm), encoded by NP_766994.1 or NP_773986.1.
- Co2+ [extracellular space] <-> Co2+ [periplasm]. Cobalt (Co+2) transport via diffusion (extracellular to periplasm), encoded by NP_766994.1 or NP_773986.1.
- Cu2+ [extracellular space] <-> Cu2+ [periplasm]. Copper (Cu+2) transport via diffusion (extracellular to periplasm), encoded by NP_766994.1 or NP_773986.1.
- Cu+ [extracellular space] <-> Cu+ [periplasm]. Copper (Cu+1) transport via diffusion (extracellular to periplasm), encoded by NP_766994.1 or NP_773986.1.
- Cytidine [extracellular space] <-> Cytidine [periplasm]. Cytidine transport via diffusion (extracellular to periplasm), no gene assigned.
- DAMP [extracellular space] <-> DAMP [periplasm]. DAMP transport via diffusion (extracellular to periplasm), no gene assigned.
- D Arabinose [extracellular space] <-> D Arabinose [periplasm]. D-arabinose transport via diffusion (extracellular to periplasm), encoded by NP_769845.1.
- Decanoate (n-C10:0) [extracellular space] <-> Decanoate (n-C10:0) [periplasm]. Decanoate transport via diffusion (extracellular to periplasm), no gene assigned.
- DCMP [extracellular space] <-> DCMP [periplasm]. DCMP transport via diffusion (extracellular to periplasm), no gene assigned.
- DGMP [extracellular space] <-> DGMP [periplasm]. DGMP transport via diffusion (extracellular to periplasm), no gene assigned.
- Deoxyguanosine [extracellular space] <-> Deoxyguanosine [periplasm]. Deoxyguanosine transport via diffusion (extracellular to periplasm), no gene assigned.
- D-Lactate [extracellular space] <-> D-Lactate [periplasm]. D-lactate transport via diffusion (extracellular to periplasm), no gene assigned.
- DTMP [extracellular space] <-> DTMP [periplasm]. DTMP transport via diffusion (extracellular to periplasm), no gene assigned.
- Ethanesulfonate [extracellular space] <-> Ethanesulfonate [periplasm]. Ethanesulfonate transport via diffusion (extracellular to periplasm), encoded by NP_766994.1 or NP_773986.1.
- Ethanol [extracellular space] <-> Ethanol [periplasm]. Ethanol transport via diffusion (extracellular to periplasm), encoded by NP_766994.1 or NP_773986.1.
- Fe2+ [extracellular space] <-> Fe2+ [periplasm]. Iron (II) transport via diffusion (extracellular to periplasm), encoded by NP_766994.1 or NP_773986.1.
- Fe3+ [extracellular space] <-> Fe3+ [periplasm]. Iron (III) transport via diffusion (extracellular to periplasm), encoded by NP_766994.1 or NP_773986.1.
- Formate [extracellular space] <-> Formate [periplasm]. Formate transport via diffusion (extracellular to periplasm), encoded by NP_766994.1 or NP_773986.1.
- Sn-Glycero-3-phosphocholine [extracellular space] <-> Sn-Glycero-3-phosphocholine [periplasm]. Glycero-3-phosphocholine transport via diffusion (extracellular to periplasm), no gene assigned.
- Sn-Glycero-3-phospho-1-inositol [extracellular space] <-> Sn-Glycero-3-phospho-1-inositol [periplasm]. Glycero-3-phospho-1-inositol transport via diffusion (extracellular to periplasm), no gene assigned.
- Glycerophosphoserine [extracellular space] <-> Glycerophosphoserine [periplasm]. Glycerophosphserine transport via diffusion (extracellular to periplasm), no gene assigned.
- Beta D-Galactose [extracellular space] <-> Beta D-Galactose [periplasm]. Beta D-galactose transport via diffusion (extracellular to periplasm), no gene assigned.
- D-Galactarate [extracellular space] <-> D-Galactarate [periplasm]. D-galactarte transport via diffusion (extracellular to periplasm), no gene assigned.
- D-Galacturonate [extracellular space] <-> D-Galacturonate [periplasm]. D-galacturonate transport via diffusion (extracellular to periplasm), encoded by NP_766994.1 or NP_773986.1.
- D-Glucarate [extracellular space] <-> D-Glucarate [periplasm]. D-glucarate transport via diffusion (extracellular to periplasm), no gene assigned.
- D-Glucose [extracellular space] <-> D-Glucose [periplasm]. Glucose transport via diffusion (extracellular to periplasm), encoded by NP_768912.1.
- D-Glucuronate [extracellular space] <-> D-Glucuronate [periplasm]. D-glucuronat transport via diffusion (extracellular to periplasm), encoded by NP_766994.1 or NP_773986.1.
- L-Glutamine [extracellular space] <-> L-Glutamine [periplasm]. L-glutamine transport via diffusion (extracellular to periplasm), no gene assigned.
- Glycerol 2-phosphate [extracellular space] <-> Glycerol 2-phosphate [periplasm]. Glycerol-2-phosphate transport via diffusion (extracellular to periplasm), no gene assigned.
- (R)-Glycerate [extracellular space] <-> (R)-Glycerate [periplasm]. D-glycerate transport via diffusion (extracellular to periplasm), no gene assigned.
- Glycerol [extracellular space] <-> Glycerol [periplasm]. Glycerol transport via diffusion (extracellular to periplasm), encoded by NP_766994.1 or NP_768912.1 or NP_773986.1.
- Glycine [extracellular space] <-> Glycine [periplasm]. Glycine transport via diffusion (extracellular to periplasm), no gene assigned.
- GMP [extracellular space] <-> GMP [periplasm]. GMP transport via diffusion (extracellular to periplasm), no gene assigned.
- Guanosine [extracellular space] <-> Guanosine [periplasm]. Guanosine transport via diffusion (extracellular to periplasm), no gene assigned.
- Reduced glutathione [extracellular space] <-> Reduced glutathione [periplasm]. Glutathione transport via diffusion (extracellular to periplasm), no gene assigned.
- H2O [extracellular space] <-> H2O [periplasm]. H2O transport via diffusion (extracellular to periplasm), encoded by NP_766994.1 or NP_767724.1 or NP_773789.1 or NP_773986.1 (can also be spontaneous).
- H2 [extracellular space] <-> H2 [periplasm]. Hydrogen transport via diffusion (extracellular to periplasm), encoded by NP_766994.1 or NP_773986.1.
- L-Histidine [extracellular space] <-> L-Histidine [periplasm]. L-histidine transport via diffusion (extracellular to periplasm), no gene assigned.
- H+ [extracellular space] <-> H+ [periplasm]. Proton transport via diffusion (extracellular to periplasm), encoded by NP_766994.1 or NP_773986.1.
- Hexanoate (n-C6:0) [extracellular space] <-> Hexanoate (n-C6:0) [periplasm]. Hexanoate transport via diffusion (extracellular to periplasm), no gene assigned.
- Hypoxanthine [extracellular space] <-> Hypoxanthine [periplasm]. Hypoxanthine transport via diffusion (extracellular to periplasm), encoded by NP_766994.1 or NP_773986.1.
- Isocitrate [extracellular space] <-> Isocitrate [periplasm]. Citrate transport via diffusion extracellular to periplasm, encoded by NP_771718.1.
- L-Isoleucine [extracellular space] <-> L-Isoleucine [periplasm]. L-isoleucine transport via diffusion (extracellular to periplasm), encoded by NP_766994.1 or NP_773986.1.
- IMP [extracellular space] <-> IMP [periplasm]. IMP transport via diffusion (extracellular to periplasm), no gene assigned.
- Isethionic acid [extracellular space] <-> Isethionic acid [periplasm]. Isethionate transport via diffusion (extracellular to periplasm), encoded by NP_766994.1 or NP_773986.1.
- Potassium [extracellular space] <-> Potassium [periplasm]. Potassium transport via diffusion (extracellular to periplasm), encoded by NP_766994.1 or NP_773986.1.
- L-Leucine [extracellular space] <-> L-Leucine [periplasm]. L-leucine transport via diffusion (extracellular to periplasm), encoded by NP_766994.1 or NP_773986.1.
- L-Lactate [extracellular space] <-> L-Lactate [periplasm]. L-lactate transport via diffusion (extracellular to periplasm), no gene assigned.
- L-Lysine [extracellular space] <-> L-Lysine [periplasm]. L-lysine transport via diffusion (extracellular to periplasm), encoded by NP_766994.1 or NP_773986.1.
- D-Malate [extracellular space] <-> D-Malate [periplasm]. D-Malate transport via diffusion (extracellular to periplasm), no gene assigned.
- Methanol [extracellular space] <-> Methanol [periplasm]. Methanol transport via diffusion (extracellular to periplasm), encoded by NP_766994.1 or NP_773986.1.
- L-Methionine [extracellular space] <-> L-Methionine [periplasm]. L-methionine transport via diffusion (extracellular to periplasm), no gene assigned.
- Magnesium [extracellular space] <-> Magnesium [periplasm]. Magnesium (Mg+2) transport via diffusion (extracellular to periplasm), encoded by NP_766994.1 or NP_773986.1.
- Mn2+ [extracellular space] <-> Mn2+ [periplasm]. Manganese (Mn+2) transport via diffusion (extracellular to periplasm), encoded by NP_766994.1 or NP_773986.1.
- Molybdate [extracellular space] <-> Molybdate [periplasm]. Molybdate transport via diffusion (extracellular to periplasm), encoded by NP_766994.1 or NP_773986.1.
- Methanesulfonate [extracellular space] <-> Methanesulfonate [periplasm]. Methanesulfonate transport via diffusion (extracellular to periplasm), encoded by NP_766994.1 or NP_773986.1.
- Sodium [extracellular space] <-> Sodium [periplasm]. Sodium transport via diffusion (extracellular to periplasm), encoded by NP_766994.1 or NP_773986.1.
- Ammonium [extracellular space] <-> Ammonium [periplasm]. Ammonia transport via diffusion (extracellular to periplasm), encoded by NP_766994.1 or NP_773986.1 (can also be spontaneous).
- Nickel [extracellular space] <-> Nickel [periplasm]. Nickel transport via diffusion (extracellular to periplasm), encoded by NP_766994.1 or NP_773986.1.
- Nitrite [extracellular space] <-> Nitrite [periplasm]. Nitrite transport via diffusion (extracellular to periplasm), encoded by NP_766994.1 or NP_773986.1.
- Nitrate [extracellular space] <-> Nitrate [periplasm]. Nitrate transport via diffusion (extracellular to periplasm), encoded by NP_766994.1 or NP_773986.1.
- Oxaloacetate [extracellular space] <-> Oxaloacetate [periplasm]. Oxaloacetate transport via diffusion extracellular to periplasm (EC 5.3.2.2), no gene assigned.
- Octanoate (n-C8:0) [extracellular space] <-> Octanoate (n-C8:0) [periplasm]. Octanoate transport via diffusion (extracellular to periplasm), no gene assigned.
- Orotate [extracellular space] <-> Orotate [periplasm]. Orotate transport via diffusion (extracellular to periplasm), no gene assigned.
- Phosphate [extracellular space] <-> Phosphate [periplasm]. Phosphate transport via diffusion (extracellular to periplasm), encoded by NP_766994.1 or NP_773986.1.
- Propionate (n-C3:0) [extracellular space] <-> Propionate (n-C3:0) [periplasm]. Propionate transport via diffusion, encoded by NP_766994.1 or NP_773986.1.
- Phenylpropanoate [extracellular space] <-> Phenylpropanoate [periplasm]. 3-phenylpropionate transport via diffusion (extracellular to periplasm), no gene assigned.
- L-Prolinylglycine [extracellular space] <-> L-Prolinylglycine [periplasm]. L-Prolinylglycine transport via diffusion (extracellular to periplasm), no gene assigned.
- Pyruvate [extracellular space] <-> Pyruvate [periplasm]. Pyruvate transport via diffusion (extracellular to periplasm), encoded by NP_766994.1 or NP_773986.1.
- D-Ribose [extracellular space] <-> D-Ribose [periplasm]. Ribose transport via diffusion (extracellular to periplasm), no gene assigned.
- Shikimate [extracellular space] <-> Shikimate [periplasm]. Shikimate transport via diffusion (extracellular to periplasm), no gene assigned.
- Sulfite [extracellular space] <-> Sulfite [periplasm]. Sulfite transport via diffusion (extracellular to periplasm), encoded by NP_766994.1 or NP_773986.1.
- Sulfate [extracellular space] <-> Sulfate [periplasm]. Sulfate transport via diffusion (extracellular to periplasm), encoded by NP_766994.1 or NP_773986.1.
- Sulfoacetate [extracellular space] <-> Sulfoacetate [periplasm]. Sulfoaceate transport via diffusion (extracellular to periplasm), encoded by NP_766994.1 or NP_773986.1.
- D-tartrate [extracellular space] <-> D-tartrate [periplasm]. D-tartrate transport via diffusion (extracellular to periplasm), no gene assigned.
- L-tartrate [extracellular space] <-> L-tartrate [periplasm]. Tartrate transport via diffusion (extracellular to periplasm), no gene assigned.
- Taurine [extracellular space] <-> Taurine [periplasm]. Taurine transport via diffusion (extracellular to periplasm), encoded by NP_766994.1 or NP_773986.1.
- Thymidine [extracellular space] <-> Thymidine [periplasm]. Thymidine transport via diffusion (extracellular to periplasm), no gene assigned.
- L-Threonine [extracellular space] <-> L-Threonine [periplasm]. L-threonine transport via diffusion (extracellular to periplasm), no gene assigned.
- Thiosulfate [extracellular space] <-> Thiosulfate [periplasm]. Thiosulfate transport via diffusion (extracellular to periplasm), encoded by NP_766994.1 or NP_773986.1.
- UMP [extracellular space] <-> UMP [periplasm]. UMP transport via diffusion (extracellular to periplasm), no gene assigned.
- Uracil [extracellular space] <-> Uracil [periplasm]. Uracil transport via diffusion (extracellular to periplasm), no gene assigned.
- L-Valine [extracellular space] <-> L-Valine [periplasm]. L-valine transport via diffusion (extracellular to periplasm), encoded by NP_766994.1 or NP_773986.1.
- Xanthosine 5'-phosphate [extracellular space] <-> Xanthosine 5'-phosphate [periplasm]. XMP transport via diffusion (extracellular to periplasm), no gene assigned.
- D-Xylose [extracellular space] <-> D-Xylose [periplasm]. D-xylose transport via diffusion (extracellular to periplasm), no gene assigned.
- L-Xylulose [extracellular space] <-> L-Xylulose [periplasm]. L-xylulose transport via diffusion (extracellular to periplasm), no gene assigned.
- Zinc [extracellular space] <-> Zinc [periplasm]. Zinc (Zn+2) transport via diffusion (extracellular to periplasm), encoded by NP_766994.1 or NP_773986.1.

Genes: NP_769845.1, NP_766994.1, NP_773986.1, NP_771718.1, NP_768912.1, NP_767724.1, NP_773789.1